Cardiolipin Biosynthesis CL(18:4(6Z,9Z,12Z,15Z)/14:0/16:1(9Z)/22:6(4Z,7Z,10Z,13Z,16Z,19Z)) (SMP0659425)

Organism: Rattus norvegicus
Category: Metabolite Pathway / Metabolic

Summary:
Cardiolipin (CL) is an important component of the inner mitochondrial membrane where it constitutes about 20% of the total lipid composition. It is essential for the optimal function of numerous enzymes that are involved in mitochondrial energy metabolism (Wikipedia). Cardiolipin biosynthesis occurs mainly in the mitochondria, but there also exists an alternative synthesis route for CDP-diacylglycerol that takes place in the endoplasmic reticulum. This second route may supplement this pathway. All membrane-localized enzymes are coloured dark green in the image. First, dihydroxyacetone phosphate (or glycerone phosphate) from glycolysis is used by the cytosolic enzyme glycerol-3-phosphate dehydrogenase [NAD(+)] to synthesize sn-glycerol 3-phosphate. Second, the mitochondrial outer membrane enzyme glycerol-3-phosphate acyltransferase esterifies an acyl-group to the sn-1 position of sn-glycerol 3-phosphate to form 1-acyl-sn-glycerol 3-phosphate (lysophosphatidic acid or LPA). Third, the enzyme 1-acyl-sn-glycerol-3-phosphate acyltransferase converts LPA into phosphatidic acid (PA or 1,2-diacyl-sn-glycerol 3-phosphate) by esterifying an acyl-group to the sn-2 position of the glycerol backbone. PA is then transferred to the inner mitochondrial membrane to continue cardiolipin synthesis. Fourth, magnesium-dependent phosphatidate cytidylyltransferase catalyzes the conversion of PA into CDP-diacylglycerol. Fifth, CDP-diacylglycerol--glycerol-3-phosphate 3-phosphatidyltransferase synthesizes phosphatidylglycerophosphate (PGP). Sixth, phosphatidylglycerophosphatase and protein-tyrosine phosphatase dephosphorylates PGP to form phosphatidylglycerol (PG). Last, cardiolipin synthase catalyzes the synthesis of cardiolipin by transferring a phosphatidyl group from a second CDP-diacylglycerol to PG. It requires a divalent metal cation cofactor.

References:
PMID 15057822, PMID 22673903, PMID 15489334, PMID 15632090